# Cardiolipin Biosynthesis CL(a-13:0/i-16:0/i-20:0/i-12:0) (SMP0046802, PW047708)

Organism: Homo sapiens
Category: Disease

## Summary
Cardiolipin (CL) is an important component of the inner mitochondrial membrane where it constitutes about 20% of the total lipid composition. It is essential for the optimal function of numerous enzymes that are involved in mitochondrial energy metabolism. (Wikipedia) Cardiolipin biosynthesis occurs mainly in the mitochondria, but there also exists an alternative synthesis route for CDP-diacylglycerol that takes place in the endoplasmic reticulum. This second route may supplement this pathway. All membrane-localized enzymes are coloured dark green in the image. First, dihydroxyacetone phosphate (or glycerone phosphate) from glycolysis is used by the cytosolic enzyme glycerol-3-phosphate dehydrogenase [NAD(+)] to synthesize sn-glycerol 3-phosphate. Second, the mitochondrial outer membrane enzyme glycerol-3-phosphate acyltransferase esterifies an acyl-group to the sn-1 position of sn-glycerol 3-phosphate to form 1-acyl-sn-glycerol 3-phosphate (lysophosphatidic acid or LPA). Third, the enzyme 1-acyl-sn-glycerol-3-phosphate acyltransferase converts LPA into phosphatidic acid (PA or 1,2-diacyl-sn-glycerol 3-phosphate) by esterifying an acyl-group to the sn-2 position of the glycerol backbone. PA is then transferred to the inner mitochondrial membrane to continue cardiolipin synthesis. Fourth, magnesium-dependent phosphatidate cytidylyltransferase catalyzes the conversion of PA into CDP-diacylglycerol. Fifth, CDP-diacylglycerol--glycerol-3-phosphate 3-phosphatidyltransferase synthesizes phosphatidylglycerophosphate (PGP). Sixth, phosphatidylglycerophosphatase and protein-tyrosine phosphatase dephosphorylates PGP to form phosphatidylglycerol (PG). Last, cardiolipin synthase catalyzes the synthesis of cardiolipin by transferring a phosphatidyl group from a second CDP-diacylglycerol to PG. It requires a divalent metal cation cofactor. Newly synthesized cardiolipins undergo remodeling, a process carried out by the enzyme tafazzin. A mutated tafazzin gene disrupts this post-synthetic remodeling and causes Barth syndrome (BTHS), an X-linked human disease (PMID: 16973164). BTHS patients seem to lack acyl specificity and consequently, many potential cardiolipin species can exist (PMID: 16226238).

## Proteins
Phosphatidate cytidylyltransferase 2 (CDS2, O95674); Cardiolipin synthase (CRLS1, Q9UJA2); CDP-diacylglycerol--glycerol-3-phosphate 3-phosphatidyltransferase, mitochondrial (PGS1, Q32NB8); Glycerol-3-phosphate acyltransferase 1, mitochondrial (GPAM, Q9HCL2); Glycerol-3-phosphate dehydrogenase [NAD(+)], cytoplasmic (GPD1, P21695); Phosphatidylglycerophosphatase and protein-tyrosine phosphatase 1 (PTPMT1, Q8WUK0); 1-acyl-sn-glycerol-3-phosphate acyltransferase epsilon (AGPAT5, Q9NUQ2)

## Metabolites
Anteisotridecanoyl-CoA; CDP-DG(a-13:0/i-16:0); CDP-DG(i-20:0/i-12:0); CL(a-13:0/i-16:0/i-20:0/i-12:0); Coenzyme A; Cytidine monophosphate; Cytidine triphosphate; Dihydroxyacetone phosphate; Glycerol 3-phosphate; Hydrogen Ion; Isohexadecanoyl-CoA; LPA(a-13:0/0:0); NAD; NADH; PA(a-13:0/i-16:0); PG(a-13:0/i-16:0); PGP(a-13:0/i-16:0); Phosphate; Pyrophosphate; Water

## Steps
1. NADH + Dihydroxyacetone phosphate + Hydrogen Ion => NAD + Glycerol 3-phosphate; enzyme: Glycerol-3-phosphate dehydrogenase [NAD(+)], cytoplasmic (GPD1)
2. Anteisotridecanoyl-CoA + Glycerol 3-phosphate => Coenzyme A + LPA(a-13:0/0:0); enzyme: Glycerol-3-phosphate acyltransferase 1, mitochondrial (GPAM)
3. Isohexadecanoyl-CoA + LPA(a-13:0/0:0) => Coenzyme A + PA(a-13:0/i-16:0); enzyme: 1-acyl-sn-glycerol-3-phosphate acyltransferase epsilon (AGPAT5)
4. Cytidine triphosphate + PA(a-13:0/i-16:0) => CDP-DG(a-13:0/i-16:0) + Pyrophosphate; enzyme: Phosphatidate cytidylyltransferase 2 (CDS2); EC 2.7.7.41
5. CDP-DG(a-13:0/i-16:0) + Glycerol 3-phosphate => Cytidine monophosphate + PGP(a-13:0/i-16:0); enzyme: CDP-diacylglycerol--glycerol-3-phosphate 3-phosphatidyltransferase, mitochondrial (PGS1); EC 2.7.8.5
6. Water + PGP(a-13:0/i-16:0) => Phosphate + PG(a-13:0/i-16:0); enzyme: Phosphatidylglycerophosphatase and protein-tyrosine phosphatase 1 (PTPMT1)
7. CDP-DG(i-20:0/i-12:0) + PG(a-13:0/i-16:0) => Cytidine monophosphate + CL(a-13:0/i-16:0/i-20:0/i-12:0); enzyme: Cardiolipin synthase (CRLS1)

## Linked pathways
Glycolysis via Dihydroxyacetone phosphate

## References
PMID 16678169, PMID 21173190, PMID 22409430, PMID 18238778, PMID 16460752, PMID 24549054, PMID 7772607, PMID 14702039, PMID 17974005